One subsystem of AGORA2 Helicobacter pylori Hp M3, a genome-scale metabolic model of Helicobacter pylori Hp M3, version 2.01: 5 reactions and 7 genes.
Reactions are grouped by the subsystem they have in other AGORA2 strains.

reaction | equation | compartment | EC | gene rule | PMID
S-Alkyl-L-cysteine S-oxide alkyl-sulfenate-lyase | S-Alkyl-L-cysteine S-oxide <-> 2-aminoacrylic acid + Alkyl sulfenate | cytoplasm | - | WP_001242871.1 | -
thiol-containing-reductant:hydroperoxide oxidoreductase | 2 Aryl thiol + Hydroperoxide <-> H2O + alcohol + Oxidized thiol-containing reductant (R-S-S-R) | cytoplasm | - | WP_000412952.1 | -
2-mercaptoethanesulfonate,acetoacetate:NADP+ oxidoreductase | Acetoacetate + Coenzyme M + NADP+ <-> CO2 + NADPH + 2-(2-Oxopropylthio)ethanesulfonate | cytoplasm | - | WP_000564385.1 | -
Thioredoxin reductase (EC 1.8.1.9) | H+ + NADPH + Oxidized thioredoxin <-> NADP+ + Reduced thioredoxin | cytoplasm | 1.8.1.9 | AYS18_RS04880 | -
Thiosulfate thiol sulfurtransferase | 2 Reduced glutathione + thiosulfate(2-) <-> Oxidized glutathione + Hydrogen sulfide + Sulfite | cytoplasm | - | AYS18_RS05530 or AYS18_RS01965 or WP_001147597.1 | -

Subsystem: Sulfur metabolism